One subsystem of KBase model GCF_000067205.1, a genome-scale metabolic model of Bordetella petrii: 6 reactions and 16 genes.
The model file names no subsystems; reactions are grouped by the subsystem or pathway that their identifiers have in BiGG, VMH, KEGG or MetaCyc, so a group may be only a fragment of its pathway.

- ATP + Glycine + gamma-Glutamylcysteine => ADP + Phosphate + GSH + H+ in the cytosol. gamma-L-Glutamyl-L-cysteine:glycine ligase (ADP-forming) (EC 6.3.2.3), encoded by BPET_RS14350.
- H2O2 + 2 GSH => 2 H2O + Oxidized glutathione in the cytosol. Glutathione:hydrogen-peroxide oxidoreductase (EC 1.11.1.9), encoded by BPET_RS12560.
- NADP + 2 GSH <=> NADPH + H+ + Oxidized glutathione in the cytosol. glutathione:NADP+ oxidoreductase (EC 1.6.4.2, 1.8.1.7), encoded by BPET_RS07675 and BPET_RS18895 and BPET_RS14810.
- H2O + GSH <=> L-Glutamate + Cys-Gly in the cytosol. glutathione gamma-glutamylaminopeptidase (EC 2.3.2.2, 3.4.19.13), encoded by BPET_RS16330 and BPET_RS04225 and BPET_RS16620 and BPET_RS14460 and BPET_RS06330.
- ATP + L-Glutamate + L-Cysteine => ADP + Phosphate + H+ + gamma-Glutamylcysteine in the cytosol. L-Glutamate:L-cysteine gamma-ligase (ADP-forming) (EC 6.3.2.2), encoded by BPET_RS01975.
- H2O + Cys-Gly <=> Glycine + L-Cysteine in the cytosol. L-cysteinylglycine dipeptidase (EC 3.4.11.1, 3.4.11.2, 3.4.11.23), encoded by BPET_RS12815 or BPET_RS09005 or BPET_RS06380 or BPET_RS13890 or BPET_RS09110 or BPET_RS09110.

Genes: BPET_RS14350, BPET_RS01975, BPET_RS12815, BPET_RS09005, BPET_RS06380, BPET_RS13890, BPET_RS09110, BPET_RS12560, BPET_RS16330, BPET_RS04225, BPET_RS16620, BPET_RS14460, BPET_RS06330, BPET_RS07675, BPET_RS18895, BPET_RS14810

Subsystem: Glutathione metabolism